Cysteine and methionine metabolism in Cutibacterium acnes KPA171202
Subsystem of 267747.3 (emmamglass/PATHGENN), a genome-scale metabolic model of Cutibacterium acnes KPA171202. It holds 19 reactions and 26 genes.
The model file names no subsystems; reactions are grouped by the subsystem or pathway that their identifiers have in BiGG, VMH, KEGG or MetaCyc, so a group may be only a fragment of its pathway.
Identifiers like pac:PPA1740 are KEGG genes, often of other species, which seem to stand in for this genome's matching genes.

1. (R)-2-hydroxyacid:NAD+ oxidoreductase, EC 1.1.1.272, 1.1.1.337
   (2R)-3-Sulfolactate + NAD ⇌ 3-Sulfopyruvate + NADH + H+  (cytosol)
   Genes: pac:PPA1740

2. L-Cystine L-Cysteine-Lyase (Deaminating), EC 4.4.1.1, 4.4.1.8
   L-Cystine + H2O ⇌ Thiocysteine + NH3 + Pyruvate  (cytosol)
   Genes: tez:BKM78_06195 or fpe:Ferpe_0257

3. Beta-cystathionase, EC 4.4.1.8
   (2R)-2-azaniumyl-4-{[(2R)-2-azaniumyl-2-carboxylatoethyl]sulfanyl}butanoate + H2O → Homocysteine + NH3 + Pyruvate  (cytosol)
   Genes: tez:BKM78_06195 or fpe:Ferpe_0257

4. 5-Methyltetrahydrofolate:L-homocysteine S-methyltransferase, EC 2.1.1.13
   Homocysteine + 5-Methyltetrahydrofolate ⇌ L-Methionine + Tetrahydrofolate  (cytosol)
   Genes: daa:AKL17_2636

5. Methionine Adenosyltransferase, EC 2.5.1.6
   H2O + ATP + L-Methionine → Phosphate + PPi + S-Adenosyl-L-methionine + H+  (cytosol)
   Genes: pac:PPA1587 or pac:PPA1193

6. DNA (cytosine-5-)-methyltransferase, EC 2.1.1.37
   S-Adenosyl-L-methionine + DNA cytosine ⇌ S-Adenosyl-homocysteine + DNA 5-methylcytosine + H+  (cytosol)
   Genes: sgq:SGLAD_v1c04160 or dsw:QR90_05065 or blau:DQQ01_14690

7. S-Adenosyl-L-homocysteine homocysteinylribohydrolase, EC 3.2.2.9
   H2O + S-Adenosyl-homocysteine ⇌ S-Ribosylhomocysteine + Adenine  (cytosol)
   Genes: pac:PPA1093

8. 5'-methylthioadenosine nucleosidase, EC 3.2.2.16, 3.2.2.9
   5-Methylthioadenosine + H2O ⇌ 5-Methylthio-D-ribose + Adenine  (cytosol)
   Genes: pac:PPA1093

9. S-Methyl-5'-Thioadenosine:Phosphate S-Methyl-5-Thio-Alpha-D-Ribosyl-Transferase, EC 2.4.2.28
   methylthioribose-1-phosphate + Adenine → Phosphate + 5-Methylthioadenosine  (cytosol)
   Genes: thef:E1B22_09150

10. Putrescine Aminopropyltransferase, EC 2.5.1.16
   S-Adenosylmethioninamine + Putrescine ⇌ Spermidine + H+ + 5-Methylthioadenosine  (cytosol)
   Genes: pig:EGT29_20385

11. S-Adenosylmethioninamine:Spermidine 3-Aminopropyltransferase, EC 2.5.1.16, 2.5.1.22
   Spermine + H+ + 5-Methylthioadenosine ⇌ Spermidine + S-Adenosylmethioninamine  (cytosol)
   Genes: pig:EGT29_20385

12. S-(5-deoxy-D-ribos-5-yl)-L-homocysteine homocysteine-lyase[(4S)-4,5-dihydroxypentan-2,3-dione-forming], EC 4.4.1.21
   S-Ribosylhomocysteine → N-(3-Oxododecanoyl)homoserine lactone + Homocysteine  (cytosol)
   Genes: pcn:TIB1ST10_02300 or pak:HMPREF0675_3488

13. Serine Acetyltransferase, EC 2.3.1.30
   Acetyl-CoA + L-Serine ⇌ CoA + O-Acetyl-L-serine  (cytosol)
   Genes: hdl:HALDL1_12345 or pac:PPA1765 or mpl:Mpal_1220

14. Cysteine Synthase, EC 2.5.1.47, 2.5.1.65
   H2S + O-Acetyl-L-serine → Acetate + L-Cysteine  (cytosol)
   Genes: pfla:Pflav_073950 or pac:PPA0963 or led:BBK82_30485

15. L-Cysteine Hydrogen-Sulfide-Lyase (Deaminating; Pyruvate-Forming), EC 4.1.99.1, 4.4.1.1, 4.4.1.28
   H2O + L-Cysteine → H2S + NH3 + Pyruvate + H+  (cytosol)
   Genes: tez:BKM78_06195 or fpe:Ferpe_0257 or mfs:MFS40622_1642

16. 3-Mercaptolactate:NAD+ oxidoreductase, EC 1.1.1.27
   3-Mercaptolactate + NAD ⇌ Mercaptopyruvate + NADH + H+  (cytosol)
   Genes: pac:PPA0887 or pac:PPA1952 or pac:PPA0012

17. L-Serine hydro-lyase (deaminating), EC 4.3.1.17
   L-Serine ⇌ Dehydroalanine + H2O  (cytosol)
   Genes: pax:TIA2EST36_01935

18. Homoserine O-Succinyltransferase, EC 2.3.1.46
   Succinyl-CoA + L-Homoserine → O-Succinyl-L-homoserine + CoA  (cytosol)
   Genes: pak:HMPREF0675_4282

19. Acetyl-CoA:L-homoserine O-acetyltransferase, EC 2.3.1.31
   Acetyl-CoA + L-Homoserine → O-Acetyl-L-homoserine + CoA  (cytosol)
   Genes: pak:HMPREF0675_4282